Transport in an organism or community that the file does not name
Subsystem of bin32.fa_assembly.RAST.mdl (vicru93/Community-scale-metabolic-modelling-in-AD), a genome-scale metabolic model of an organism or community that the file does not name. It holds 62 reactions and 57 genes.
The model file names no subsystems; reactions are grouped by the subsystem or pathway that their identifiers have in BiGG, VMH, KEGG or MetaCyc, so a group may be only a fragment of its pathway.

1. L-methionine R-oxide transport via ABC system
   H2O [cytosol] + ATP [cytosol] + L-methionine R-oxide [extracellular space] => ADP [cytosol] + Phosphate [cytosol] + H+ [cytosol] + L-methionine R-oxide [cytosol]
   Genes: bin32.fa_assembly.RAST.CDS.2125_mRNA and bin32.fa_assembly.RAST.CDS.2125
   MetaNetX MNXR101487

2. Lead (Pb+2) ABC transporter
   H2O [cytosol] + ATP [cytosol] + Pb [cytosol] => ADP [cytosol] + Phosphate [cytosol] + H+ [cytosol] + Pb [extracellular space]
   Genes: bin32.fa_assembly.RAST.CDS.2133 and bin32.fa_assembly.RAST.CDS.1657
   MetaNetX MNXR136339

3. D-xylose transport via ABC system
   H2O [cytosol] + ATP [cytosol] + Xylose [extracellular space] => ADP [cytosol] + Phosphate [cytosol] + H+ [cytosol] + Xylose [cytosol]
   Genes: bin32.fa_assembly.RAST.CDS.2280_mRNA and bin32.fa_assembly.RAST.CDS.2280
   MetaNetX MNXR142132

4. oligopeptide-transporting ATPase, EC 3.6.3.23
   H2O [cytosol] + ATP [cytosol] + L-alanylglycine [extracellular space] => ADP [cytosol] + Phosphate [cytosol] + H+ [cytosol] + L-alanylglycine [cytosol]
   Genes: bin32.fa_assembly.RAST.CDS.647 and bin32.fa_assembly.RAST.CDS.1270_mRNA and bin32.fa_assembly.RAST.CDS.647_mRNA and bin32.fa_assembly.RAST.CDS.2616_mRNA and bin32.fa_assembly.RAST.CDS.456_mRNA and bin32.fa_assembly.RAST.CDS.2243 and bin32.fa_assembly.RAST.CDS.2616 and bin32.fa_assembly.RAST.CDS.2243_mRNA and bin32.fa_assembly.RAST.CDS.456 and bin32.fa_assembly.RAST.CDS.1270
   MetaNetX MNXR97475

5. Dipeptide transport via ABC system (ala-thr), EC 3.A.1.5.-
   H2O [cytosol] + ATP [cytosol] + ala-L-Thr-L [extracellular space] => ADP [cytosol] + Phosphate [cytosol] + H+ [cytosol] + ala-L-Thr-L [cytosol]
   Genes: bin32.fa_assembly.RAST.CDS.647 and bin32.fa_assembly.RAST.CDS.1270_mRNA and bin32.fa_assembly.RAST.CDS.647_mRNA and bin32.fa_assembly.RAST.CDS.2616_mRNA and bin32.fa_assembly.RAST.CDS.456_mRNA and bin32.fa_assembly.RAST.CDS.2243 and bin32.fa_assembly.RAST.CDS.2616 and bin32.fa_assembly.RAST.CDS.2243_mRNA and bin32.fa_assembly.RAST.CDS.456 and bin32.fa_assembly.RAST.CDS.1270
   MetaNetX MNXR97478

6. Dipeptide transport via ABC system (ala-glu), EC 3.A.1.5.-
   H2O [cytosol] + ATP [cytosol] + ala-L-glu-L [extracellular space] => ADP [cytosol] + Phosphate [cytosol] + H+ [cytosol] + ala-L-glu-L [cytosol]
   Genes: bin32.fa_assembly.RAST.CDS.647 and bin32.fa_assembly.RAST.CDS.1270_mRNA and bin32.fa_assembly.RAST.CDS.647_mRNA and bin32.fa_assembly.RAST.CDS.2616_mRNA and bin32.fa_assembly.RAST.CDS.456_mRNA and bin32.fa_assembly.RAST.CDS.2243 and bin32.fa_assembly.RAST.CDS.2616 and bin32.fa_assembly.RAST.CDS.2243_mRNA and bin32.fa_assembly.RAST.CDS.456 and bin32.fa_assembly.RAST.CDS.1270
   MetaNetX MNXR97474

7. salicin transport via PEP:Pyr PTS
   Phosphoenolpyruvate [cytosol] + Salicin [extracellular space] <=> Pyruvate [cytosol] + Salicin-6P [cytosol]
   Genes: bin32.fa_assembly.RAST.CDS.765_mRNA and bin32.fa_assembly.RAST.CDS.765
   MetaNetX MNXR104266

8. D-fructose transport via PEP:Pyr PTS
   Phosphoenolpyruvate [cytosol] + D-Fructose [extracellular space] <=> Pyruvate [cytosol] + D-fructose-1-phosphate [cytosol]
   Genes: bin32.fa_assembly.RAST.CDS.765_mRNA and bin32.fa_assembly.RAST.CDS.765
   MetaNetX MNXR138359

9. sucrose transport via PEP:Pyr PTS
   Phosphoenolpyruvate [cytosol] + Sucrose [extracellular space] <=> Pyruvate [cytosol] + 6-Phosphosucrose [cytosol]
   Genes: bin32.fa_assembly.RAST.CDS.765_mRNA and bin32.fa_assembly.RAST.CDS.765
   MetaNetX MNXR104643

10. Galactitol transport via PEP:Pyr PTS
   Phosphoenolpyruvate [cytosol] + Dulcose [extracellular space] <=> Pyruvate [cytosol] + Galactitol 1-phosphate [cytosol]
   Genes: bin32.fa_assembly.RAST.CDS.765_mRNA and bin32.fa_assembly.RAST.CDS.765
   MetaNetX MNXR100018

11. N-Acetyl-D-glucosamine transport via PEP:Pyr PTS
   Phosphoenolpyruvate [cytosol] + N-Acetyl-D-glucosamine [extracellular space] <=> Pyruvate [cytosol] + N-Acetyl-D-glucosamine 6-phosphate [cytosol]
   Genes: bin32.fa_assembly.RAST.CDS.765_mRNA and bin32.fa_assembly.RAST.CDS.765
   MetaNetX MNXR95253

12. trehalose transport via PEP:Pyr PTS
   Phosphoenolpyruvate [cytosol] + TRHL [extracellular space] <=> Pyruvate [cytosol] + Trehalose 6-phosphate [cytosol]
   Genes: bin32.fa_assembly.RAST.CDS.765_mRNA and bin32.fa_assembly.RAST.CDS.765
   MetaNetX MNXR104931

13. Cadmium-translocating P-type ATPase, EC 3.6.3.3, 3.6.3.46
   H2O [cytosol] + ATP [cytosol] + Cd2+ [cytosol] => ADP [cytosol] + Phosphate [cytosol] + H+ [cytosol] + Cd2+ [extracellular space]
   Genes: bin32.fa_assembly.RAST.CDS.2133 and bin32.fa_assembly.RAST.CDS.1657
   MetaNetX MNXR96495

14. nickel transport via ABC system, EC 3.6.3.24
   H2O [cytosol] + ATP [cytosol] + Ni2+ [extracellular space] => ADP [cytosol] + Phosphate [cytosol] + H+ [cytosol] + Ni2+ [cytosol]
   Genes: bin32.fa_assembly.RAST.CDS.2240 and bin32.fa_assembly.RAST.CDS.2240_mRNA and bin32.fa_assembly.RAST.CDS.2242 and bin32.fa_assembly.RAST.CDS.2241
   Rhea 15558; MetaNetX MNXR101959

15. oligopeptide-transporting ATPase, EC 3.6.3.23
   H2O [cytosol] + ATP [cytosol] + Gly-Met [extracellular space] => ADP [cytosol] + Phosphate [cytosol] + H+ [cytosol] + Gly-Met [cytosol]
   Genes: bin32.fa_assembly.RAST.CDS.647 and bin32.fa_assembly.RAST.CDS.1270_mRNA and bin32.fa_assembly.RAST.CDS.647_mRNA and bin32.fa_assembly.RAST.CDS.2616_mRNA and bin32.fa_assembly.RAST.CDS.456_mRNA and bin32.fa_assembly.RAST.CDS.2243 and bin32.fa_assembly.RAST.CDS.2616 and bin32.fa_assembly.RAST.CDS.2243_mRNA and bin32.fa_assembly.RAST.CDS.456 and bin32.fa_assembly.RAST.CDS.1270
   MetaNetX MNXR97469

16. oligopeptide-transporting ATPase, EC 3.6.3.23
   H2O [cytosol] + ATP [cytosol] + ala-L-asp-L [extracellular space] => ADP [cytosol] + Phosphate [cytosol] + H+ [cytosol] + ala-L-asp-L [cytosol]
   Genes: bin32.fa_assembly.RAST.CDS.647 and bin32.fa_assembly.RAST.CDS.1270_mRNA and bin32.fa_assembly.RAST.CDS.647_mRNA and bin32.fa_assembly.RAST.CDS.2616_mRNA and bin32.fa_assembly.RAST.CDS.456_mRNA and bin32.fa_assembly.RAST.CDS.2243 and bin32.fa_assembly.RAST.CDS.2616 and bin32.fa_assembly.RAST.CDS.2243_mRNA and bin32.fa_assembly.RAST.CDS.456 and bin32.fa_assembly.RAST.CDS.1270
   MetaNetX MNXR97467

17. Gly-Phe ABC transporters, EC 3.A.1.5.-
   H2O [cytosol] + ATP [cytosol] + Gly-Phe [extracellular space] => ADP [cytosol] + Phosphate [cytosol] + H+ [cytosol] + Gly-Phe [cytosol]
   Genes: bin32.fa_assembly.RAST.CDS.647 and bin32.fa_assembly.RAST.CDS.1270_mRNA and bin32.fa_assembly.RAST.CDS.647_mRNA and bin32.fa_assembly.RAST.CDS.2616_mRNA and bin32.fa_assembly.RAST.CDS.456_mRNA and bin32.fa_assembly.RAST.CDS.2243 and bin32.fa_assembly.RAST.CDS.2616 and bin32.fa_assembly.RAST.CDS.2243_mRNA and bin32.fa_assembly.RAST.CDS.456 and bin32.fa_assembly.RAST.CDS.1270
   MetaNetX MNXR137160

18. D-methionine transport via ABC system, EC 7.4.2.j
   H2O [cytosol] + ATP [cytosol] + D-Methionine [extracellular space] => ADP [cytosol] + Phosphate [cytosol] + H+ [cytosol] + D-Methionine [cytosol]
   Genes: bin32.fa_assembly.RAST.CDS.2125_mRNA and bin32.fa_assembly.RAST.CDS.2125
   MetaNetX MNXR101472

19. Gly-Cys ABC transporters, EC 3.A.1.5.-
   H2O [cytosol] + ATP [cytosol] + Gly-Cys [extracellular space] => ADP [cytosol] + Phosphate [cytosol] + H+ [cytosol] + Gly-Cys [cytosol]
   Genes: bin32.fa_assembly.RAST.CDS.647 and bin32.fa_assembly.RAST.CDS.1270_mRNA and bin32.fa_assembly.RAST.CDS.647_mRNA and bin32.fa_assembly.RAST.CDS.2616_mRNA and bin32.fa_assembly.RAST.CDS.456_mRNA and bin32.fa_assembly.RAST.CDS.2243 and bin32.fa_assembly.RAST.CDS.2616 and bin32.fa_assembly.RAST.CDS.2243_mRNA and bin32.fa_assembly.RAST.CDS.456 and bin32.fa_assembly.RAST.CDS.1270
   MetaNetX MNXR137158

20. putrescine transport via ABC system, EC 3.6.3.31
   H2O [cytosol] + ATP [cytosol] + Putrescine [extracellular space] => ADP [cytosol] + Phosphate [cytosol] + H+ [cytosol] + Putrescine [cytosol]
   Genes: bin32.fa_assembly.RAST.CDS.931 and bin32.fa_assembly.RAST.CDS.931_mRNA
   MetaNetX MNXR103338

21. oligopeptide-transporting ATPase, EC 3.6.3.23
   H2O [cytosol] + ATP [cytosol] + Gly-Gln [extracellular space] => ADP [cytosol] + Phosphate [cytosol] + H+ [cytosol] + Gly-Gln [cytosol]
   Genes: bin32.fa_assembly.RAST.CDS.647 and bin32.fa_assembly.RAST.CDS.1270_mRNA and bin32.fa_assembly.RAST.CDS.647_mRNA and bin32.fa_assembly.RAST.CDS.2616_mRNA and bin32.fa_assembly.RAST.CDS.456_mRNA and bin32.fa_assembly.RAST.CDS.2243 and bin32.fa_assembly.RAST.CDS.2616 and bin32.fa_assembly.RAST.CDS.2243_mRNA and bin32.fa_assembly.RAST.CDS.456 and bin32.fa_assembly.RAST.CDS.1270
   MetaNetX MNXR97480

22. monosaccharide-transporting ATPase, EC 3.6.3.17
   H2O [cytosol] + ATP [cytosol] + Thyminose [extracellular space] => ADP [cytosol] + Phosphate [cytosol] + H+ [cytosol] + Thyminose [cytosol]
   Genes: bin32.fa_assembly.RAST.CDS.944 and bin32.fa_assembly.RAST.CDS.944_mRNA
   MetaNetX MNXR138253

23. Gly-Try ABC transporters, EC 3.A.1.5.-
   H2O [cytosol] + ATP [cytosol] + Gly-Tyr [extracellular space] => ADP [cytosol] + Phosphate [cytosol] + H+ [cytosol] + Gly-Tyr [cytosol]
   Genes: bin32.fa_assembly.RAST.CDS.647 and bin32.fa_assembly.RAST.CDS.1270_mRNA and bin32.fa_assembly.RAST.CDS.647_mRNA and bin32.fa_assembly.RAST.CDS.2616_mRNA and bin32.fa_assembly.RAST.CDS.456_mRNA and bin32.fa_assembly.RAST.CDS.2243 and bin32.fa_assembly.RAST.CDS.2616 and bin32.fa_assembly.RAST.CDS.2243_mRNA and bin32.fa_assembly.RAST.CDS.456 and bin32.fa_assembly.RAST.CDS.1270
   MetaNetX MNXR137161

24. ATP phosphohydrolase (ferric-ion-transporting), EC 3.6.3.30
   H2O [cytosol] + ATP [cytosol] + fe3 [extracellular space] => ADP [cytosol] + Phosphate [cytosol] + H+ [cytosol] + fe3 [cytosol]
   Genes: bin32.fa_assembly.RAST.CDS.911 and bin32.fa_assembly.RAST.CDS.911_mRNA
   Rhea 12333; MetaNetX MNXR99525

25. L-methionine S-oxide transport via ABC system
   H2O [cytosol] + ATP [cytosol] + L-Methionine S-oxide [extracellular space] => ADP [cytosol] + Phosphate [cytosol] + H+ [cytosol] + L-Methionine S-oxide [cytosol]
   Genes: bin32.fa_assembly.RAST.CDS.2125_mRNA and bin32.fa_assembly.RAST.CDS.2125
   MetaNetX MNXR101482

26. oligopeptide-transporting ATPase, EC 3.6.3.23
   H2O [cytosol] + ATP [cytosol] + Ala-Leu [extracellular space] => ADP [cytosol] + Phosphate [cytosol] + H+ [cytosol] + Ala-Leu [cytosol]
   Genes: bin32.fa_assembly.RAST.CDS.647 and bin32.fa_assembly.RAST.CDS.1270_mRNA and bin32.fa_assembly.RAST.CDS.647_mRNA and bin32.fa_assembly.RAST.CDS.2616_mRNA and bin32.fa_assembly.RAST.CDS.456_mRNA and bin32.fa_assembly.RAST.CDS.2243 and bin32.fa_assembly.RAST.CDS.2616 and bin32.fa_assembly.RAST.CDS.2243_mRNA and bin32.fa_assembly.RAST.CDS.456 and bin32.fa_assembly.RAST.CDS.1270
   MetaNetX MNXR97477

27. oligopeptide-transporting ATPase, EC 3.6.3.23
   H2O [cytosol] + ATP [cytosol] + gly-asp-L [extracellular space] => ADP [cytosol] + Phosphate [cytosol] + H+ [cytosol] + gly-asp-L [cytosol]
   Genes: bin32.fa_assembly.RAST.CDS.647 and bin32.fa_assembly.RAST.CDS.1270_mRNA and bin32.fa_assembly.RAST.CDS.647_mRNA and bin32.fa_assembly.RAST.CDS.2616_mRNA and bin32.fa_assembly.RAST.CDS.456_mRNA and bin32.fa_assembly.RAST.CDS.2243 and bin32.fa_assembly.RAST.CDS.2616 and bin32.fa_assembly.RAST.CDS.2243_mRNA and bin32.fa_assembly.RAST.CDS.456 and bin32.fa_assembly.RAST.CDS.1270
   MetaNetX MNXR97471

28. D-glucose transport via PEP:Pyr PTS
   D-Glucose [extracellular space] + Phosphoenolpyruvate [cytosol] => Pyruvate [cytosol] + D-glucose-6-phosphate [cytosol]
   Genes: bin32.fa_assembly.RAST.CDS.1001 and bin32.fa_assembly.RAST.CDS.765_mRNA and bin32.fa_assembly.RAST.CDS.765 and bin32.fa_assembly.RAST.CDS.1001_mRNA
   MetaNetX MNXR100237

29. Dipeptide transport via ABC system (gly-pro-L), EC 3.A.1.5.-
   H2O [cytosol] + ATP [cytosol] + gly-pro-L [extracellular space] => ADP [cytosol] + Phosphate [cytosol] + H+ [cytosol] + gly-pro-L [cytosol]
   Genes: bin32.fa_assembly.RAST.CDS.647 and bin32.fa_assembly.RAST.CDS.1270_mRNA and bin32.fa_assembly.RAST.CDS.647_mRNA and bin32.fa_assembly.RAST.CDS.2616_mRNA and bin32.fa_assembly.RAST.CDS.456_mRNA and bin32.fa_assembly.RAST.CDS.2243 and bin32.fa_assembly.RAST.CDS.2616 and bin32.fa_assembly.RAST.CDS.2243_mRNA and bin32.fa_assembly.RAST.CDS.456 and bin32.fa_assembly.RAST.CDS.1270
   MetaNetX MNXR97472

30. sulfate transport in via proton symport, EC 2.A.53.-.-
   Sulfate [extracellular space] + H+ [extracellular space] <=> Sulfate [cytosol] + H+ [cytosol]
   Genes: bin32.fa_assembly.RAST.CDS.386 and bin32.fa_assembly.RAST.CDS.386_mRNA
   MetaNetX MNXR104466

31. Gly-Leu ABC transporters, EC 3.A.1.5.-
   H2O [cytosol] + ATP [cytosol] + Gly-Leu [extracellular space] => ADP [cytosol] + Phosphate [cytosol] + H+ [cytosol] + Gly-Leu [cytosol]
   Genes: bin32.fa_assembly.RAST.CDS.647 and bin32.fa_assembly.RAST.CDS.1270_mRNA and bin32.fa_assembly.RAST.CDS.647_mRNA and bin32.fa_assembly.RAST.CDS.2616_mRNA and bin32.fa_assembly.RAST.CDS.456_mRNA and bin32.fa_assembly.RAST.CDS.2243 and bin32.fa_assembly.RAST.CDS.2616 and bin32.fa_assembly.RAST.CDS.2243_mRNA and bin32.fa_assembly.RAST.CDS.456 and bin32.fa_assembly.RAST.CDS.1270
   MetaNetX MNXR137159

32. nonpolar-amino-acid-transporting ATPase, EC 3.6.3.22
   H2O [cytosol] + ATP [cytosol] + L-Isoleucine [extracellular space] => ADP [cytosol] + Phosphate [cytosol] + H+ [cytosol] + L-Isoleucine [cytosol]
   Genes: bin32.fa_assembly.RAST.CDS.203 and bin32.fa_assembly.RAST.CDS.2416_mRNA and bin32.fa_assembly.RAST.CDS.203_mRNA and bin32.fa_assembly.RAST.CDS.1340_mRNA and bin32.fa_assembly.RAST.CDS.1340 and bin32.fa_assembly.RAST.CDS.204 and bin32.fa_assembly.RAST.CDS.204_mRNA and bin32.fa_assembly.RAST.CDS.2416
   MetaNetX MNXR100821

33. Biotin ABC transporter
   H2O [cytosol] + ATP [cytosol] + BIOT [extracellular space] => ADP [cytosol] + Phosphate [cytosol] + H+ [cytosol] + BIOT [cytosol]
   Genes: bin32.fa_assembly.RAST.CDS.947_mRNA and bin32.fa_assembly.RAST.CDS.947
   MetaNetX MNXR134811

34. Dipeptide transport via ABC system (gly-glu)
   H2O [cytosol] + ATP [cytosol] + gly-glu-L [extracellular space] => ADP [cytosol] + Phosphate [cytosol] + H+ [cytosol] + gly-glu-L [cytosol]
   Genes: bin32.fa_assembly.RAST.CDS.647 and bin32.fa_assembly.RAST.CDS.1270_mRNA and bin32.fa_assembly.RAST.CDS.647_mRNA and bin32.fa_assembly.RAST.CDS.2616_mRNA and bin32.fa_assembly.RAST.CDS.456_mRNA and bin32.fa_assembly.RAST.CDS.2243 and bin32.fa_assembly.RAST.CDS.2616 and bin32.fa_assembly.RAST.CDS.2243_mRNA and bin32.fa_assembly.RAST.CDS.456 and bin32.fa_assembly.RAST.CDS.1270
   MetaNetX MNXR97468

35. oligopeptide-transporting ATPase, EC 3.6.3.23
   H2O [cytosol] + ATP [cytosol] + Ala-Gln [extracellular space] => ADP [cytosol] + Phosphate [cytosol] + H+ [cytosol] + Ala-Gln [cytosol]
   Genes: bin32.fa_assembly.RAST.CDS.647 and bin32.fa_assembly.RAST.CDS.1270_mRNA and bin32.fa_assembly.RAST.CDS.647_mRNA and bin32.fa_assembly.RAST.CDS.2616_mRNA and bin32.fa_assembly.RAST.CDS.456_mRNA and bin32.fa_assembly.RAST.CDS.2243 and bin32.fa_assembly.RAST.CDS.2616 and bin32.fa_assembly.RAST.CDS.2243_mRNA and bin32.fa_assembly.RAST.CDS.456 and bin32.fa_assembly.RAST.CDS.1270
   MetaNetX MNXR97473

36. Uracil permease, EC 2.A.40.-.-
   H+ [extracellular space] + Uracil [extracellular space] <=> H+ [cytosol] + Uracil [cytosol]
   Genes: bin32.fa_assembly.RAST.CDS.983 or bin32.fa_assembly.RAST.CDS.983
   MetaNetX MNXR105148

37. Dipeptide transport via ABC system (met-ala), EC 3.A.1.5.-
   H2O [cytosol] + ATP [cytosol] + met-L-ala-L [extracellular space] => ADP [cytosol] + Phosphate [cytosol] + H+ [cytosol] + met-L-ala-L [cytosol]
   Genes: bin32.fa_assembly.RAST.CDS.647 and bin32.fa_assembly.RAST.CDS.1270_mRNA and bin32.fa_assembly.RAST.CDS.647_mRNA and bin32.fa_assembly.RAST.CDS.2616_mRNA and bin32.fa_assembly.RAST.CDS.456_mRNA and bin32.fa_assembly.RAST.CDS.2243 and bin32.fa_assembly.RAST.CDS.2616 and bin32.fa_assembly.RAST.CDS.2243_mRNA and bin32.fa_assembly.RAST.CDS.456 and bin32.fa_assembly.RAST.CDS.1270
   MetaNetX MNXR97470

38. nonpolar-amino-acid-transporting ATPase, EC 3.6.3.22
   H2O [cytosol] + ATP [cytosol] + L-Valine [extracellular space] => ADP [cytosol] + Phosphate [cytosol] + H+ [cytosol] + L-Valine [cytosol]
   Genes: bin32.fa_assembly.RAST.CDS.203 and bin32.fa_assembly.RAST.CDS.2416_mRNA and bin32.fa_assembly.RAST.CDS.203_mRNA and bin32.fa_assembly.RAST.CDS.1340_mRNA and bin32.fa_assembly.RAST.CDS.1340 and bin32.fa_assembly.RAST.CDS.204 and bin32.fa_assembly.RAST.CDS.204_mRNA and bin32.fa_assembly.RAST.CDS.2416
   MetaNetX MNXR105187

39. Dipeptide transport via ABC system (gly-asn), EC 3.A.1.5.-
   H2O [cytosol] + ATP [cytosol] + gly-asn-L [extracellular space] => ADP [cytosol] + Phosphate [cytosol] + H+ [cytosol] + gly-asn-L [cytosol]
   Genes: bin32.fa_assembly.RAST.CDS.647 and bin32.fa_assembly.RAST.CDS.1270_mRNA and bin32.fa_assembly.RAST.CDS.647_mRNA and bin32.fa_assembly.RAST.CDS.2616_mRNA and bin32.fa_assembly.RAST.CDS.456_mRNA and bin32.fa_assembly.RAST.CDS.2243 and bin32.fa_assembly.RAST.CDS.2616 and bin32.fa_assembly.RAST.CDS.2243_mRNA and bin32.fa_assembly.RAST.CDS.456 and bin32.fa_assembly.RAST.CDS.1270
   MetaNetX MNXR97479

40. oligopeptide-transporting ATPase, EC 3.6.3.23
   H2O [cytosol] + ATP [cytosol] + Ala-His [extracellular space] => ADP [cytosol] + Phosphate [cytosol] + H+ [cytosol] + Ala-His [cytosol]
   Genes: bin32.fa_assembly.RAST.CDS.647 and bin32.fa_assembly.RAST.CDS.1270_mRNA and bin32.fa_assembly.RAST.CDS.647_mRNA and bin32.fa_assembly.RAST.CDS.2616_mRNA and bin32.fa_assembly.RAST.CDS.456_mRNA and bin32.fa_assembly.RAST.CDS.2243 and bin32.fa_assembly.RAST.CDS.2616 and bin32.fa_assembly.RAST.CDS.2243_mRNA and bin32.fa_assembly.RAST.CDS.456 and bin32.fa_assembly.RAST.CDS.1270
   MetaNetX MNXR142137

41. thiamine transport via ABC system, EC 7.6.2.p
   H2O [cytosol] + ATP [cytosol] + Thiamin [extracellular space] => ADP [cytosol] + Phosphate [cytosol] + H+ [cytosol] + Thiamin [cytosol]
   Genes: bin32.fa_assembly.RAST.CDS.2598_mRNA and bin32.fa_assembly.RAST.CDS.2599_mRNA and bin32.fa_assembly.RAST.CDS.930_mRNA and bin32.fa_assembly.RAST.CDS.930 and bin32.fa_assembly.RAST.CDS.2599 and bin32.fa_assembly.RAST.CDS.2598
   MetaNetX MNXR104827, MNXR138862

42. Zn2+:proton symport
   Zn2+ [extracellular space] + H+ [extracellular space] <=> Zn2+ [cytosol] + H+ [cytosol]
   Genes: bin32.fa_assembly.RAST.CDS.117 and bin32.fa_assembly.RAST.CDS.117_mRNA

43. Tetrathionate transport in via proton symport
   H+ [extracellular space] + Tetrathionate [extracellular space] <=> H+ [cytosol] + Tetrathionate [cytosol]
   MetaNetX MNXR135015

44. Nitrogen exchange, diffusion
   N2 [extracellular space] => N2 [cytosol]
   MetaNetX MNXR101799

45. TrnRxn_cpd03662
   n-Butanol [cytosol] <=> n-Butanol [extracellular space]

46. hydrogen transport via diffusion (extracellular to periplasm)
   H2 [cytosol] <=> H2 [extracellular space]
   MetaNetX MNXR100495

47. D-lactate transport via proton symport (periplasm)
   H+ [extracellular space] + D-Lactate [extracellular space] <=> H+ [cytosol] + D-Lactate [cytosol]
   MetaNetX MNXR97838

48. h2s transport (periplasm)
   H2S [cytosol] <=> H2S [extracellular space]
   MetaNetX MNXR100494

49. 4-Hydroxybenzoate transport via proton symport
   H+ [extracellular space] + 4-Hydroxybenzoate [extracellular space] => 4-Hydroxybenzoate [cytosol] + H+ [cytosol]
   MetaNetX MNXR105109

50. AMP transport in/out via proton symport
   AMP [extracellular space] + H+ [extracellular space] => AMP [cytosol] + H+ [cytosol]
   MetaNetX MNXR95831

51. 5-Methylthio-D-ribose transport in/out via proton symport
   H+ [cytosol] + 5-Methylthio-D-ribose [cytosol] => H+ [extracellular space] + 5-Methylthio-D-ribose [extracellular space]
   MetaNetX MNXR137957

52. calcium transport in/out via proton antiporter, EC 2.A.19.-.-
   Ca2+ [extracellular space] + H+ [cytosol] => Ca2+ [cytosol] + H+ [extracellular space]
   MetaNetX MNXR96437

53. riboflavin transport in via proton symport
   H+ [extracellular space] + Riboflavin [extracellular space] => H+ [cytosol] + Riboflavin [cytosol]
   MetaNetX MNXR104030

54. ABC-type manganese permease complex, EC 3.6.3.35
   H2O [cytosol] + ATP [cytosol] + Mn2+ [extracellular space] => ADP [cytosol] + Phosphate [cytosol] + Mn2+ [cytosol] + H+ [cytosol]
   Rhea 17366; MetaNetX MNXR101680

55. folate transport via proton simport
   H+ [extracellular space] + Folate [extracellular space] => H+ [cytosol] + Folate [cytosol]
   MetaNetX MNXR99612

56. Copper transport via ABC system
   H2O [cytosol] + ATP [cytosol] + Cu2+ [extracellular space] => ADP [cytosol] + Phosphate [cytosol] + Cu2+ [cytosol] + H+ [cytosol]
   Genes: bin32.fa_assembly.RAST.CDS.2133 and bin32.fa_assembly.RAST.CDS.1657
   MetaNetX MNXR96952

57. Copper-transporting ATPase, EC 3.6.3.-, 3.6.3.4
   H2O [cytosol] + ATP [cytosol] + Cu2+ [cytosol] => ADP [cytosol] + Phosphate [cytosol] + Cu2+ [extracellular space] + H+ [cytosol]
   Genes: bin32.fa_assembly.RAST.CDS.2133 and bin32.fa_assembly.RAST.CDS.1657
   MetaNetX MNXR96950

58. monosaccharide-transporting ATPase, EC 3.6.3.17
   H2O [cytosol] + ATP [cytosol] + D-Ribose [extracellular space] => ADP [cytosol] + Phosphate [cytosol] + H+ [cytosol] + D-Ribose [cytosol]
   Genes: bin32.fa_assembly.RAST.CDS.181 and bin32.fa_assembly.RAST.CDS.180_mRNA and bin32.fa_assembly.RAST.CDS.180 and bin32.fa_assembly.RAST.CDS.181_mRNA and bin32.fa_assembly.RAST.CDS.944 and bin32.fa_assembly.RAST.CDS.944_mRNA
   MetaNetX MNXR104034

59. D-ribose transport out via ABC system, EC 3.A.1.2.-
   H2O [cytosol] + ATP [cytosol] + D-Ribose [cytosol] => ADP [cytosol] + Phosphate [cytosol] + H+ [cytosol] + D-Ribose [extracellular space]
   Genes: bin32.fa_assembly.RAST.CDS.944 and bin32.fa_assembly.RAST.CDS.944_mRNA
   MetaNetX MNXR104035

60. cytochrome-bd oxidase (2 protons translocated)
   0.5 O2 [cytosol] + 4 H+ [cytosol] + cytochrome-bd-red [cytosol] => H2O [cytosol] + 2 H+ [extracellular space] + cytochrome-bd-ox [cytosol]
   Genes: bin32.fa_assembly.RAST.CDS.1331 and bin32.fa_assembly.RAST.CDS.1331_mRNA
   MetaNetX MNXR137925

61. cytochrome-bd reductase (ubiquinol: 2 protons)
   Ubiquinol-8 [cytosol] + cytochrome-bd-ox [cytosol] => 2 H+ [extracellular space] + Ubiquinone-8 [cytosol] + cytochrome-bd-red [cytosol]
   Genes: bin32.fa_assembly.RAST.CDS.1331 and bin32.fa_assembly.RAST.CDS.1331_mRNA
   MetaNetX MNXR137924

62. cytochrome-bd reductase (menaquinol: 2 protons)
   Menaquinol 8 [cytosol] + cytochrome-bd-ox [cytosol] => 2 H+ [extracellular space] + Menaquinone 8 [cytosol] + cytochrome-bd-red [cytosol]
   Genes: bin32.fa_assembly.RAST.CDS.1331 and bin32.fa_assembly.RAST.CDS.1331_mRNA
   MetaNetX MNXR137926

Genes: bin32.fa_assembly.RAST.CDS.2125_mRNA, bin32.fa_assembly.RAST.CDS.2125, bin32.fa_assembly.RAST.CDS.2133, bin32.fa_assembly.RAST.CDS.1657, bin32.fa_assembly.RAST.CDS.2280_mRNA, bin32.fa_assembly.RAST.CDS.2280, bin32.fa_assembly.RAST.CDS.647, bin32.fa_assembly.RAST.CDS.1270_mRNA, bin32.fa_assembly.RAST.CDS.647_mRNA, bin32.fa_assembly.RAST.CDS.2616_mRNA, bin32.fa_assembly.RAST.CDS.456_mRNA, bin32.fa_assembly.RAST.CDS.2243, bin32.fa_assembly.RAST.CDS.2616, bin32.fa_assembly.RAST.CDS.2243_mRNA, bin32.fa_assembly.RAST.CDS.456, bin32.fa_assembly.RAST.CDS.1270, bin32.fa_assembly.RAST.CDS.765_mRNA, bin32.fa_assembly.RAST.CDS.765, bin32.fa_assembly.RAST.CDS.2240, bin32.fa_assembly.RAST.CDS.2240_mRNA, bin32.fa_assembly.RAST.CDS.2242, bin32.fa_assembly.RAST.CDS.2241, bin32.fa_assembly.RAST.CDS.931, bin32.fa_assembly.RAST.CDS.931_mRNA, bin32.fa_assembly.RAST.CDS.944, bin32.fa_assembly.RAST.CDS.944_mRNA, bin32.fa_assembly.RAST.CDS.911, bin32.fa_assembly.RAST.CDS.911_mRNA, bin32.fa_assembly.RAST.CDS.1001, bin32.fa_assembly.RAST.CDS.1001_mRNA, bin32.fa_assembly.RAST.CDS.181, bin32.fa_assembly.RAST.CDS.180_mRNA, bin32.fa_assembly.RAST.CDS.180, bin32.fa_assembly.RAST.CDS.181_mRNA, bin32.fa_assembly.RAST.CDS.386, bin32.fa_assembly.RAST.CDS.386_mRNA, bin32.fa_assembly.RAST.CDS.203, bin32.fa_assembly.RAST.CDS.2416_mRNA, bin32.fa_assembly.RAST.CDS.203_mRNA, bin32.fa_assembly.RAST.CDS.1340_mRNA, bin32.fa_assembly.RAST.CDS.1340, bin32.fa_assembly.RAST.CDS.204, bin32.fa_assembly.RAST.CDS.204_mRNA, bin32.fa_assembly.RAST.CDS.2416, bin32.fa_assembly.RAST.CDS.947_mRNA, bin32.fa_assembly.RAST.CDS.947, bin32.fa_assembly.RAST.CDS.983, bin32.fa_assembly.RAST.CDS.2598_mRNA, bin32.fa_assembly.RAST.CDS.2599_mRNA, bin32.fa_assembly.RAST.CDS.930_mRNA, bin32.fa_assembly.RAST.CDS.930, bin32.fa_assembly.RAST.CDS.2599, bin32.fa_assembly.RAST.CDS.2598, bin32.fa_assembly.RAST.CDS.1331, bin32.fa_assembly.RAST.CDS.1331_mRNA, bin32.fa_assembly.RAST.CDS.117, bin32.fa_assembly.RAST.CDS.117_mRNA